Histidine metabolism in an organism or community that the file does not name
Subsystem of MegaModel for ASV00839;seqs=17688;samples=366 from 1 members (ModelSEED/MicrobiomeNotebooks), a genome-scale metabolic model of an organism or community that the file does not name. It holds 11 reactions and 11 genes.
The model file names no subsystems; reactions are grouped by the subsystem or pathway that their identifiers have in BiGG, VMH, KEGG or MetaCyc, so a group may be only a fragment of its pathway.

1. histidinol-phosphatase, EC 3.1.3.15
   L-Histidinol phosphate + Water -> L-Histidinol + hydrogenphosphate  (cytosol)
   Genes: C811_RS05730

2. L-histidinol:NAD+ oxidoreductase
   L-Histidinol + Nicotinamide adenine dinucleotide <-> L-Histidinal + proton + Nicotinamide adenine dinucleotide - reduced  (cytosol)
   Genes: C811_RS08155

3. L-histidinal:NAD+ oxidoreductase
   Water + L-Histidinal + Nicotinamide adenine dinucleotide -> 2 proton + L-histidine + Nicotinamide adenine dinucleotide - reduced  (cytosol)
   Genes: C811_RS08155

4. iad[c] amidohydrolase, EC 3.5.1.4
   Indole-3-acetamide + Water -> indole-3-acetate + Ammonium  (cytosol)
   Genes: C811_RS06065

5. Phosphoribosylpyrophosphate Synthetase, EC 2.7.6.1
   alpha-D-Ribose 5-phosphate + ATP <-> AMP + proton + 5-Phospho-alpha-D-ribose 1-diphosphate  (cytosol)
   Genes: C811_RS09150

6. ATP phosphoribosyltransferase, EC 2.4.2.17
   ATP + 5-Phospho-alpha-D-ribose 1-diphosphate -> 1-(5-Phosphoribosyl)-ATP + Diphosphate  (cytosol)
   Genes: C811_RS08160 or (unknown gene and C811_RS08160)

7. phosphoribosyl-ATP pyrophosphatase, EC 3.6.1.31
   Water + 1-(5-Phosphoribosyl)-ATP -> proton + Diphosphate + 1-(5-Phosphoribosyl)-AMP  (cytosol)
   Genes: C811_RS14155 and C811_RS08125

8. phosphoribosyl-AMP cyclohydrolase, EC 3.5.4.19
   1-(5-Phosphoribosyl)-AMP + Water -> 1-(5-Phosphoribosyl)-5-[(5-phosphoribosylamino)methylideneamino]imidazole-4-carboxamide  (cytosol)
   Genes: C811_RS14155 and C811_RS08125

9. 1-(5-phosphoribosyl)-5-[(5-phosphoribosylamino)methylideneamino)imidazole-4-carboxamide isomerase, EC 5.3.1.16
   1-(5-Phosphoribosyl)-5-[(5-phosphoribosylamino)methylideneamino]imidazole-4-carboxamide <-> 5-[(5-phospho-1-deoxyribulos-1-ylamino)methylideneamino]-1-(5-phosphoribosyl)imidazole-4-carboxamide  (cytosol)
   Genes: C811_RS08135

10. Imidazole-glycerol-3-phosphate synthase, EC 2.4.2.-
   5-[(5-phospho-1-deoxyribulos-1-ylamino)methylideneamino]-1-(5-phosphoribosyl)imidazole-4-carboxamide + L-glutamine -> D-erythro-1-(Imidazol-4-yl)glycerol 3-phosphate + 5-Amino-1-(5-Phospho-D-ribosyl)imidazole-4-carboxamide + L-glutamate + proton  (cytosol)
   Genes: C811_RS08130 and C811_RS08140

11. imidazoleglycerol-phosphate dehydratase, EC 4.2.1.19
   D-erythro-1-(Imidazol-4-yl)glycerol 3-phosphate -> Water + 3-(Imidazol-4-yl)-2-oxopropyl phosphate  (cytosol)
   Genes: C811_RS08145

Genes: C811_RS08160, C811_RS08155, C811_RS05730, C811_RS08130, C811_RS08140, C811_RS08145, C811_RS06065, C811_RS14155, C811_RS08125, C811_RS08135, C811_RS09150